AGORA2 Capnocytophaga sp oral taxon 412 str F0487: genome-scale metabolic model of Capnocytophaga sp oral taxon 412 str F0487 (version 2.01)
AGORA2 reconstructs the metabolism of human-associated microbes: drafts from KBase/ModelSEED refined with the DEMETER pipeline (Heinken et al. 2023, PMID 36658342).

The model has 1050 reactions, 1018 metabolites and 424 genes. Metabolites by compartment: cytosol 806, extracellular space 106, periplasm 106.

Subsystems (reactions, genes):
- Transport, periplasmatic: 209, 0
- Exchange/demand reaction: 115, 97
- Glycerophospholipid metabolism: 113, 12
- Fatty acid synthesis: 106, 16
- Nucleotide interconversion: 46, 24
- Lipopolysaccharide biosynthesis: 30, 11
- Cell wall biosynthesis: 25, 13
- Folate metabolism: 21, 12
- Glycolysis/gluconeogenesis: 20, 19
- Ubiquinone and other terpenoid-quinone biosynthesis: 19, 5
- Valine, leucine, and isoleucine metabolism: 18, 8
- Citric acid cycle: 18, 11
- Peptide metabolism: 18, 2
- Methionine and cysteine metabolism: 15, 12
- Aminosugar metabolism: 13, 18
- Pyruvate metabolism: 12, 11
- Vitamin B2 metabolism: 12, 9
- Glycine, serine, alanine, and threonine metabolism: 12, 14
- Pyrimidine synthesis: 12, 14
- NAD metabolism: 12, 10
- Purine synthesis: 11, 10
- Pentose phosphate pathway: 11, 11
- CoA synthesis: 10, 7
- Terpenoid backbone biosynthesis: 10, 1
- Pyrimidine catabolism: 10, 7
- Reactions with no subsystem: 9, 2
- Drug metabolism: 8, 3
- Starch and sucrose metabolism: 8, 5
- Phenylalanine metabolism: 8, 8
- Vitamin B6 metabolism: 8, 5
- Purine catabolism: 7, 6
- Alanine and aspartate metabolism: 7, 7
- Heme synthesis: 7, 6
- Glutamate metabolism: 7, 7
- Arginine and proline metabolism: 6, 6
- Vitamin B12 metabolism: 6, 1
- Biotin metabolism: 5, 6
- Fructose and mannose metabolism: 5, 4
- Lysine metabolism: 4, 3
- Cholesterol metabolism: 4, 2
- Galactose metabolism: 4, 11
- Propanoate metabolism: 3, 5
- Fatty acid oxidation: 3, 7
- Tetrahydrobiopterin metabolism: 3, 2
- Others: 3, 3
- Squalene and cholesterol synthesis: 3, 3
- Sulfur metabolism: 3, 5
- Tyrosine metabolism: 3, 3
- Thiamine metabolism: 3, 2
- Butanoate metabolism: 2, 1
- Nucleotide salvage pathway: 2, 2
- Glutathione metabolism: 2, 2
- Nucleotide sugar metabolism: 2, 2
- tRNA Charging: 2, 2
- ROS detoxification: 2, 3
- Unassigned: 2, 1
- Aminobenzoate degradation: 1, 1
- Pentose and glucuronate interconversions: 1, 1
- Beta-alanine metabolism: 1, 1
- Benzoate degradation: 1, 1
- Urea cycle: 1, 0
- Heparan sulfate degradation: 1, 1
- Miscellaneous: 1, 1
- Histidine metabolism: 1, 2
- Biosynthesis of siderophore group nonribosomal peptides: 1, 1
- Nitrogen metabolism: 1, 0
- Plant polysaccharide degradation: 1, 1